iYL1228 strain model iKP_HM1190: Nucleotide Salvage Pathway
Organism: Klebsiella pneumoniae strain iKP_HM1190
121 reactions and 60 genes.

- 2',3'-Cyclic UMP + H2O => 3 UMP C9H11N2O9P + H+ in the periplasm. 2',3'-cyclic-nucleotide phosphodiesterase (UMP) (periplasm) (EC 3.1.4.16), encoded by KPHM_03176.
- 3 UMP C9H11N2O9P + H2O => Phosphate + Uridine in the periplasm. 3'-nucleotidase (UMP) (periplasm) (EC 3.1.3.6), encoded by KPHM_03176.
- 2',3'-Cyclic CMP + H2O => 3 CMP C9H12N3O8P + H+ in the periplasm. 2',3'-cyclic-nucleotide phosphodiesterase (CMP) (periplasm) (EC 3.1.4.16), encoded by KPHM_03176.
- 3 CMP C9H12N3O8P + H2O => Cytidine + Phosphate in the periplasm. 3'-nucleotidase (CMP) (periplasm) (EC 3.1.3.6), encoded by KPHM_03176.
- 2',3'-Cyclic AMP + H2O => 3 AMP C10H12N5O7P + H+ in the periplasm. 2',3'-cyclic-nucleotide phosphodiesterase (AMP) (periplasm) (EC 3.1.4.16), encoded by KPHM_03176.
- 3 AMP C10H12N5O7P + H2O => Adenosine + Phosphate in the periplasm. 3'-nucleotidase (AMP) (periplasm) (EC 3.1.3.6), encoded by KPHM_03176.
- 2',3'-Cyclic GMP + H2O => Guanosine 3 phosphate C10H12N5O8P + H+ in the periplasm. 2',3'-cyclic-nucleotide phosphodiesterase (GMP) (periplasm) (EC 3.1.4.16), encoded by KPHM_03176.
- Guanosine 3 phosphate C10H12N5O8P + H2O => Guanosine + Phosphate in the periplasm. 3'-nucleotidase (GMP) (periplasm) (EC 3.1.3.6), encoded by KPHM_03176.
- AMP C10H12N5O7P + ATP C10H12N5O13P3 <=> 2 ADP C10H12N5O10P2 in the cytosol. Adenylate kinase (EC 2.7.4.3), encoded by KPHM_01526.
- AMP C10H12N5O7P + GTP C10H12N5O14P3 <=> ADP C10H12N5O10P2 + GDP C10H12N5O11P2 in the cytosol. Adentylate kinase (GTP) (EC 2.7.4.10, 2.7.4.4), encoded by KPHM_01526.
- AMP C10H12N5O7P + ITP C10H11N4O14P3 <=> ADP C10H12N5O10P2 + IDP C10H11N4O11P2 in the cytosol. Adentylate kinase (ITP), encoded by KPHM_01526.
- ATP C10H12N5O13P3 => CAMP C10H11N5O6P + Diphosphate in the cytosol. Adenylate cyclase (EC 4.6.1.1), encoded by KPHM_04206.
- CAMP C10H11N5O6P + H2O => AMP C10H12N5O7P + H+ in the cytosol. 3',5'-cyclic-nucleotide phosphodiesterase (EC 3.1.4.17, 3.1.4.53), encoded by KPHM_01004.
- ADPribose C15H21N5O14P2 + H2O => AMP C10H12N5O7P + 2 H+ + Alpha-D-Ribose 5-phosphate in the cytosol. ADPribose diphosphatase (EC 3.6.1.13), encoded by KPHM_03511.
- AMP C10H12N5O7P + H2O => Adenine + Alpha-D-Ribose 5-phosphate in the cytosol. AMP nucleosidase (EC 3.2.2.4), encoded by KPHM_04074.
- Adenine + 5-Phospho-alpha-D-ribose 1-diphosphate => AMP C10H12N5O7P + Diphosphate in the cytosol. Adenine phosphoribosyltransferase (EC 2.4.2.7, 2.4.2.8), encoded by KPHM_01521.
- Adenosine + Phosphate <=> Adenine + Alpha-D-Ribose 1-phosphate in the cytosol. Purine-nucleoside phosphorylase (Adenosine) (EC 2.4.2.1), encoded by KPHM_00579.
- Deoxyadenosine + Phosphate <=> 2-Deoxy-D-ribose 1-phosphate + Adenine in the cytosol. Purine-nucleoside phosphorylase (Deoxyadenosine) (EC 2.4.2.1), encoded by KPHM_00579.
- Deoxyuridine + Phosphate <=> 2-Deoxy-D-ribose 1-phosphate + Uracil in the cytosol. Deoxyuridine phosphorylase (EC 2.4.2.1, 2.4.2.2, 2.4.2.3), encoded by KPHM_00579 or KPHM_00581.
- Deoxyguanosine + Phosphate <=> 2-Deoxy-D-ribose 1-phosphate + Guanine in the cytosol. Purine-nucleoside phosphorylase (Deoxyguanosine) (EC 2.4.2.1, 2.4.2.4), encoded by KPHM_00579.
- Deoxyinosine + Phosphate <=> 2-Deoxy-D-ribose 1-phosphate + Hypoxanthine in the cytosol. Purine-nucleoside phosphorylase (Deoxyinosine) (EC 2.4.2.1, 2.4.2.4), encoded by KPHM_00579.
- Phosphate + Thymidine C10H14N2O5 <=> 2-Deoxy-D-ribose 1-phosphate + Thymine C5H6N2O2 in the cytosol. Thymidine phosphorylase (EC 2.4.2.2, 2.4.2.4), encoded by KPHM_00581.
- Hypoxanthine + 5-Phospho-alpha-D-ribose 1-diphosphate => IMP C10H11N4O8P + Diphosphate in the cytosol. Hypoxanthine phosphoribosyltransferase (Hypoxanthine) (EC 2.4.2.8), encoded by KPHM_01310 or KPHM_00440.
- H2O + IMP C10H11N4O8P => Inosine + Phosphate in the cytosol. 5'-nucleotidase (IMP) (EC 3.1.3.5, 3.1.3.99), encoded by KPHM_03300.
- H2O + Inosine => Hypoxanthine + D-Ribose in the cytosol. Inosine hydrolase (EC 3.2.2.1, 3.2.2.2, 3.2.2.8), encoded by KPHM_00539.
- Inosine + Phosphate <=> Hypoxanthine + Alpha-D-Ribose 1-phosphate in the cytosol. Purine-nucleoside phosphorylase (Inosine) (EC 2.4.2.1, 2.4.2.15), encoded by KPHM_00579.
- Guanosine + Phosphate <=> Guanine + Alpha-D-Ribose 1-phosphate in the cytosol. Purine-nucleoside phosphorylase (Guanosine) (EC 2.4.2.1, 2.4.2.15), encoded by KPHM_00579.
- Guanine + H2O + H+ => Ammonium + Xanthine in the cytosol. Guanine deaminase (EC 3.5.4.3), encoded by KPHM_00225.
- 5-Phospho-alpha-D-ribose 1-diphosphate + Xanthine => Diphosphate + Xanthosine 5'-phosphate in the cytosol. Xanthine phosphoribosyltransferase (EC 2.4.2.22, 2.4.2.8), encoded by KPHM_01310.
- H2O + Xanthosine 5'-phosphate => Phosphate + Xanthosine in the cytosol. 5'-nucleotidase (XMP) (EC 3.1.3.5), encoded by KPHM_03300.
- H2O + Xanthosine => D-Ribose + Xanthine in the cytosol. Xanthosine hydrolase (EC 3.2.2.1), encoded by KPHM_00539.
- Guanine + 5-Phospho-alpha-D-ribose 1-diphosphate => GMP C10H12N5O8P + Diphosphate in the cytosol. Guanine phosphoribosyltransferase (EC 2.4.2.22, 2.4.2.7, 2.4.2.8), encoded by KPHM_00440 or KPHM_01310.
- ATP C10H12N5O13P3 + GMP C10H12N5O8P <=> ADP C10H12N5O10P2 + GDP C10H12N5O11P2 in the cytosol. Guanylate kinase (GMP:ATP) (EC 2.7.4.8), encoded by KPHM_01619.
- GMP C10H12N5O8P + H2O => Guanosine + Phosphate in the cytosol. 5'-nucleotidase (GMP) (EC 3.1.3.5), encoded by KPHM_03300.
- ATP C10H12N5O13P3 + Guanosine => ADP C10H12N5O10P2 + GMP C10H12N5O8P + H+ in the cytosol. Guanosine kinase (EC 2.7.1.73), encoded by KPHM_01528.
- Phosphate + Uridine <=> Alpha-D-Ribose 1-phosphate + Uracil in the cytosol. Pyrimidine-nucleoside phosphorylase (uracil) (EC 2.4.2.2, 2.4.2.3), encoded by KPHM_04228.
- 5-Phospho-alpha-D-ribose 1-diphosphate + Uracil => Diphosphate + UMP C9H11N2O9P in the cytosol. Uracil phosphoribosyltransferase (EC 2.4.2.9), encoded by KPHM_01857.
- H2O + UMP C9H11N2O9P => Phosphate + Uridine in the cytosol. 5'-nucleotidase (UMP) (EC 3.1.3.5), encoded by KPHM_00589 or KPHM_03300.
- GTP C10H12N5O14P3 + Uridine => GDP C10H12N5O11P2 + H+ + UMP C9H11N2O9P in the cytosol. Uridine kinase (GTP:Uridine) (EC 2.7.1.48), encoded by KPHM_01063.
- ATP C10H12N5O13P3 + UMP C9H11N2O9P <=> ADP C10H12N5O10P2 + UDP C9H11N2O12P2 in the cytosol. UMP kinase (EC 2.7.4.14, 2.7.4.22, 2.7.4.4), encoded by KPHM_02550 or KPHM_00389.
- ATP C10H12N5O13P3 + UDP C9H11N2O12P2 <=> ADP C10H12N5O10P2 + UTP C9H11N2O15P3 in the cytosol. Nucleoside-diphosphate kinase (ATP:UDP) (EC 2.7.4.6), encoded by KPHM_01526 or KPHM_01961.
- H2O + UTP C9H11N2O15P3 => H+ + Diphosphate + UMP C9H11N2O9P in the cytosol. Nucleoside triphosphate pyrophosphorylase (utp) (EC 3.6.1.8, 3.6.1.9), encoded by KPHM_03319.
- Flavodoxin (reduced) - obsolete + UTP C9H11N2O15P3 => DUTP C9H11N2O14P3 + Flavodoxin (oxidized) - obsolete + H2O in the cytosol. Ribonucleoside-triphosphate reductase (UTP) (flavodoxin), encoded by (KPHM_00760 and KPHM_03128 and KPHM_01613 and KPHM_03129) or (KPHM_03128 and KPHM_02571) or (KPHM_03128 and KPHM_00760) or (KPHM_02571 and KPHM_03128 and KPHM_01613 and KPHM_03129).
- DUTP C9H11N2O14P3 + H2O => DUMP C9H11N2O8P + H+ + Diphosphate in the cytosol. DUTP diphosphatase (EC 3.6.1.-, 3.6.1.23, 3.6.1.9), encoded by KPHM_01201 or KPHM_01634.
- DUMP C9H11N2O8P + H2O => Deoxyuridine + Phosphate in the cytosol. 5'-nucleotidase (dUMP) (EC 3.1.3.5, 3.1.3.89), encoded by KPHM_01225 or KPHM_03300 or KPHM_00589.
- ATP C10H12N5O13P3 + Deoxyuridine => ADP C10H12N5O10P2 + DUMP C9H11N2O8P + H+ in the cytosol. Deoxyuridine kinase (ATP:Deoxyuridine) (EC 2.7.1.145, 2.7.1.21), encoded by KPHM_02854.
- DUMP C9H11N2O8P + 5,10-Methylenetetrahydrofolate => 7,8-Dihydrofolate + DTMP C10H13N2O8P in the cytosol. Thymidylate synthase (EC 2.1.1.45), encoded by KPHM_02663.
- ATP C10H12N5O13P3 + DTMP C10H13N2O8P <=> ADP C10H12N5O10P2 + DTDP C10H13N2O11P2 in the cytosol. DTMP kinase (EC 2.7.4.12, 2.7.4.13, 2.7.4.9), encoded by KPHM_04363.
- ATP C10H12N5O13P3 + DTDP C10H13N2O11P2 <=> ADP C10H12N5O10P2 + DTTP C10H13N2O14P3 in the cytosol. Nucleoside-diphosphate kinase (ATP:dTDP) (EC 2.7.4.6), encoded by KPHM_01526 or KPHM_01961.
- DTTP C10H13N2O14P3 + H2O => DTMP C10H13N2O8P + H+ + Diphosphate in the cytosol. Nucleoside triphosphate pyrophosphorylase (dttp) (EC 3.6.1.19, 3.6.1.9), encoded by KPHM_01201 or KPHM_03319.
- DTMP C10H13N2O8P + H2O => Phosphate + Thymidine C10H14N2O5 in the cytosol. 5'-nucleotidase (dTMP) (EC 3.1.3.35, 3.1.3.5, 3.1.3.89), encoded by KPHM_03300 or KPHM_01225 or KPHM_00589.
- ATP C10H12N5O13P3 + Thymidine C10H14N2O5 => ADP C10H12N5O10P2 + DTMP C10H13N2O8P + H+ in the cytosol. Thymidine kinase (ATP:thymidine) (EC 2.7.1.145, 2.7.1.21), encoded by KPHM_02854.
- ATP C10H12N5O13P3 + DUMP C9H11N2O8P <=> ADP C10H12N5O10P2 + DUDP C9H11N2O11P2 in the cytosol. Uridylate kinase (dUMP) (EC 2.7.4.13, 2.7.4.4, 2.7.4.9), encoded by KPHM_00389.
- ATP C10H12N5O13P3 + DUDP C9H11N2O11P2 <=> ADP C10H12N5O10P2 + DUTP C9H11N2O14P3 in the cytosol. Nucleoside-diphosphate kinase (ATP:dUDP) (EC 2.7.4.6), encoded by KPHM_01526 or KPHM_01961.
- Reduced thioredoxin + UDP C9H11N2O12P2 => DUDP C9H11N2O11P2 + H2O + Oxidized thioredoxin in the cytosol. Ribonucleoside-diphosphate reductase (UDP) (EC 1.17.4.1), encoded by (KPHM_01186 and KPHM_04183 and KPHM_01187) or (KPHM_01186 and KPHM_01187 and KPHM_02018).
- Glutaredoxin (reduced) + UDP C9H11N2O12P2 => DUDP C9H11N2O11P2 + Glutaredoxin (oxidized) + H2O in the cytosol. Ribonucleoside-diphosphate reductase (UDP) (glutaredoxin), encoded by (KPHM_03646 and KPHM_03645 and KPHM_01661) or (KPHM_03645 and KPHM_03646 and KPHM_03031) or (KPHM_03645 and KPHM_03646 and KPHM_00017).
- ATP C10H12N5O13P3 + Inosine => ADP C10H12N5O10P2 + H+ + IMP C10H11N4O8P in the cytosol. Insosine kinase (EC 2.7.1.73), encoded by KPHM_01528.
- P1,P4-Bis(5'-adenosyl) tetraphosphate + H2O => 2 ADP C10H12N5O10P2 + 2 H+ in the cytosol. Ap4A hydrolase (EC 3.6.1.41), encoded by KPHM_00528.
- P1,P5-Bis(5'-adenosyl) pentaphosphate + H2O => ADP C10H12N5O10P2 + ATP C10H12N5O13P3 + 2 H+ in the cytosol. Ap5A hydrolase (EC 3.6.1.61), encoded by KPHM_00528.
- Cytosine + H2O + H+ => Ammonium + Uracil in the cytosol. Cytosine deaminase (EC 3.5.4.1), encoded by KPHM_03528 or KPHM_00838.
- P1,P4-Bis(5'-guanosyl) tetraphosphate + H2O => 2 GDP C10H12N5O11P2 + 2 H+ in the cytosol. Gp4G hydrolase, encoded by KPHM_00528.
- ATP C10H12N5O13P3 + GDP C10H12N5O11P2 <=> ADP C10H12N5O10P2 + GTP C10H12N5O14P3 in the cytosol. Nucleoside-diphosphate kinase (ATP:GDP) (EC 2.7.4.6), encoded by KPHM_01961 or KPHM_01526.
- ATP C10H12N5O13P3 + H+ + Nicotinate D-ribonucleotide <=> Deamino-NAD+ + Diphosphate in the cytosol. Nicotinate-nucleotide adenylyltransferase (EC 2.7.7.1, 2.7.7.18), encoded by KPHM_00796.
- H2O + Xanthosine 5'-phosphate => Phosphate + Xanthosine in the periplasm. 5'-nucleotidase (XMP) (EC 3.1.3.5), encoded by KPHM_03979 or KPHM_01532.
- H2O + IMP C10H11N4O8P => Inosine + Phosphate in the periplasm. 5'-nucleotidase (IMP) (EC 3.1.3.5, 3.1.3.99), encoded by KPHM_03979 or KPHM_01532.
- DIMP C10H12N4O7P + H2O => Deoxyinosine + Phosphate in the periplasm. 5'-nucleotidase (dIMP) (periplasm), encoded by KPHM_03979 or KPHM_01532.
- DUMP C9H11N2O8P + H2O => Deoxyuridine + Phosphate in the periplasm. 5'-nucleotidase (dUMP) (EC 3.1.3.5, 3.1.3.89), encoded by KPHM_03979 or KPHM_01532.
- H2O + UMP C9H11N2O9P => Phosphate + Uridine in the periplasm. 5'-nucleotidase (UMP) (EC 3.1.3.5), encoded by KPHM_03979 or KPHM_01532.
- DCMP C9H12N3O7P + H2O => Deoxycytidine + Phosphate in the periplasm. 5'-nucleotidase (dCMP) (EC 3.1.3.5, 3.1.3.89), encoded by KPHM_01532 or KPHM_03979.
- CMP C9H12N3O8P + H2O => Cytidine + Phosphate in the periplasm. 5'-nucleotidase (CMP) (EC 3.1.3.5, 3.1.3.91), encoded by KPHM_01532 or KPHM_03979.
- DTMP C10H13N2O8P + H2O => Phosphate + Thymidine C10H14N2O5 in the periplasm. 5'-nucleotidase (dTMP) (EC 3.1.3.35, 3.1.3.5, 3.1.3.89), encoded by KPHM_01532 or KPHM_03979.
- DAMP C10H12N5O6P + H2O => Deoxyadenosine + Phosphate in the periplasm. 5'-nucleotidase (dAMP) (EC 3.1.3.5, 3.1.3.89), encoded by KPHM_01532 or KPHM_03979.
- AMP C10H12N5O7P + H2O => Adenosine + Phosphate in the cytosol. 5'-nucleotidase (AMP) (EC 3.1.3.5), encoded by KPHM_03300.
- Adenosine + H2O + H+ => Inosine + Ammonium in the cytosol. Adenosine deaminase (EC 3.5.4.4), encoded by KPHM_00050.
- Adenosine + ATP C10H12N5O13P3 => ADP C10H12N5O10P2 + AMP C10H12N5O7P + H+ in the cytosol. Adenosine kinase (EC 2.7.1.20, 2.7.1.74), encoded by KPHM_01526.
- AMP C10H12N5O7P + H2O => Adenosine + Phosphate in the periplasm. 5'-nucleotidase (AMP) (EC 3.1.3.5), encoded by KPHM_01532 or KPHM_03979.
- DGMP C10H12N5O7P + H2O => Deoxyguanosine + Phosphate in the periplasm. 5'-nucleotidase (dGMP) (EC 3.1.3.5, 3.1.3.89), encoded by KPHM_03979 or KPHM_01532.
- GMP C10H12N5O8P + H2O => Guanosine + Phosphate in the periplasm. 5'-nucleotidase (GMP) (EC 3.1.3.5), encoded by KPHM_01532 or KPHM_03979.
- H2O + ITP C10H11N4O14P3 => H+ + IDP C10H11N4O11P2 + Phosphate in the cytosol. Nucleoside-triphosphatase (ITP) (EC 3.6.1, 3.6.1.5), encoded by KPHM_00570 or KPHM_04615.
- DITP(4-) + H2O => DIDP; 2'-deoxyinosine-5'-diphosphate(3-) + H+ + Phosphate in the cytosol. Nucleoside-triphosphatase (dITP), encoded by KPHM_00570.
- H2O + XTP => H+ + Phosphate + XDP in the cytosol. Nucleoside-triphosphatase (XTP) (EC 3.6.1), encoded by KPHM_00570.
- GTP C10H12N5O14P3 + H2O => GDP C10H12N5O11P2 + H+ + Phosphate in the cytosol. Nucleoside-triphosphatase (GTP) (EC 3.6.1.15, 3.6.1.5, 3.6.5.1), encoded by KPHM_04615.
- DITP(4-) + H2O => DIMP C10H12N4O7P + H+ + Diphosphate in the cytosol. Nucleoside triphosphate pyrophosphorylase (ditp) (EC 3.6.1.-, 3.6.1.66), encoded by KPHM_02178.
- DIMP C10H12N4O7P + H2O => Deoxyinosine + Phosphate in the cytosol. 5'-nucleotidase (dIMP), encoded by KPHM_01225 or KPHM_03300.
- H2O + XTP => H+ + Diphosphate + Xanthosine 5'-phosphate in the cytosol. Nucleoside triphosphate pyrophosphorylase (xtp) (EC 3.6.1.-, 3.6.1.66), encoded by KPHM_02178.
- GTP C10H12N5O14P3 + H2O => GMP C10H12N5O8P + H+ + Diphosphate in the cytosol. Nucleoside triphosphate pyrophosphorylase (gtp) (EC 3.6.1.-, 3.6.1.8, 3.6.1.9), encoded by KPHM_03319 or KPHM_00471.
- ATP C10H12N5O13P3 + H2O => AMP C10H12N5O7P + H+ + Diphosphate in the cytosol. Nucleoside triphosphate pyrophosphorylase (atp) (EC 3.6.1.8, 3.6.1.9), encoded by KPHM_03319.
- H2O + ITP C10H11N4O14P3 => H+ + IMP C10H11N4O8P + Diphosphate in the cytosol. Nucleoside triphosphate pyrophosphorylase (itp) (EC 3.6.1.-, 3.6.1.8, 3.6.1.9), encoded by KPHM_02178.
- GTP C10H12N5O14P3 + H2O => Guanosine + Inorganic triphosphate in the cytosol. Nucleoside triphosphate tripolyhydrolase, encoded by KPHM_00398.
- ADP C10H12N5O10P2 + Reduced thioredoxin => DADP C10H12N5O9P2 + H2O + Oxidized thioredoxin in the cytosol. Ribonucleoside-diphosphate reductase (ADP) (EC 1.17.4.1), encoded by (KPHM_01186 and KPHM_04183 and KPHM_01187) or (KPHM_01186 and KPHM_01187 and KPHM_02018).
- ATP C10H12N5O13P3 + DAMP C10H12N5O6P <=> ADP C10H12N5O10P2 + DADP C10H12N5O9P2 in the cytosol. Deoxyadenylate kinase (EC 2.7.4.11, 2.7.4.13, 2.7.4.3), encoded by KPHM_01526.
- ATP C10H12N5O13P3 + DADP C10H12N5O9P2 <=> ADP C10H12N5O10P2 + DATP C10H12N5O12P3 in the cytosol. Nucleoside-diphosphate kinase (ATP:dADP) (EC 2.7.4.6), encoded by KPHM_01961 or KPHM_01526.
- DATP C10H12N5O12P3 + H2O => DAMP C10H12N5O6P + H+ + Diphosphate in the cytosol. Nucleoside triphosphate pyrophosphorylase (datp) (EC 3.6.1.19, 3.6.1.9), encoded by KPHM_04282 or KPHM_03319.
- DAMP C10H12N5O6P + H2O => Deoxyadenosine + Phosphate in the cytosol. 5'-nucleotidase (dAMP) (EC 3.1.3.5, 3.1.3.89), encoded by KPHM_03300 or KPHM_01225.
- Deoxyadenosine + H2O + H+ => Deoxyinosine + Ammonium in the cytosol. Deoxyadenosine deaminase (EC 3.5.4.4), encoded by KPHM_00050.
- ADP C10H12N5O10P2 + Glutaredoxin (reduced) => DADP C10H12N5O9P2 + Glutaredoxin (oxidized) + H2O in the cytosol. Ribonucleoside-diphosphate reductase (ADP) (glutaredoxin), encoded by (KPHM_03646 and KPHM_03645 and KPHM_03031) or (KPHM_03645 and KPHM_03646 and KPHM_00017) or (KPHM_03645 and KPHM_03646 and KPHM_01661).
- GDP C10H12N5O11P2 + Reduced thioredoxin => DGDP C10H12N5O10P2 + H2O + Oxidized thioredoxin in the cytosol. Ribonucleoside-diphosphate reductase (GDP) (EC 1.17.4.1), encoded by (KPHM_01186 and KPHM_01187 and KPHM_02018) or (KPHM_01186 and KPHM_04183 and KPHM_01187).
- ATP C10H12N5O13P3 + DGMP C10H12N5O7P <=> ADP C10H12N5O10P2 + DGDP C10H12N5O10P2 in the cytosol. Deoxyguanylate kinase (dGMP:ATP) (EC 2.7.4.12, 2.7.4.13, 2.7.4.8), encoded by KPHM_01619.
- ATP C10H12N5O13P3 + DGDP C10H12N5O10P2 <=> ADP C10H12N5O10P2 + DGTP C10H12N5O13P3 in the cytosol. Nucleoside-diphosphate kinase (ATP:dGDP) (EC 2.7.4.6), encoded by KPHM_01526 or KPHM_01961.
- DGTP C10H12N5O13P3 + H2O => DGMP C10H12N5O7P + H+ + Diphosphate in the cytosol. Nucleoside triphosphate pyrophosphorylase (dgtp) (EC 3.6.1.-, 3.6.1.19, 3.6.1.9), encoded by KPHM_03319 or KPHM_00471.
- DGMP C10H12N5O7P + H2O => Deoxyguanosine + Phosphate in the cytosol. 5'-nucleotidase (dGMP) (EC 3.1.3.5, 3.1.3.89), encoded by KPHM_03300 or KPHM_01225.
- DGTP C10H12N5O13P3 + H2O => Deoxyguanosine + Inorganic triphosphate in the cytosol. Nucleoside triphosphate tripolyhydrolase (EC 3.1.5.1), encoded by KPHM_00398.
- GDP C10H12N5O11P2 + Glutaredoxin (reduced) => DGDP C10H12N5O10P2 + Glutaredoxin (oxidized) + H2O in the cytosol. Ribonucleoside-diphosphate reductase (GDP) (glutaredoxin), encoded by (KPHM_03645 and KPHM_03646 and KPHM_03031) or (KPHM_03646 and KPHM_03645 and KPHM_00017) or (KPHM_03645 and KPHM_03646 and KPHM_01661).
- ATP C10H12N5O13P3 + Flavodoxin (reduced) - obsolete => DATP C10H12N5O12P3 + Flavodoxin (oxidized) - obsolete + H2O in the cytosol. Ribonucleoside-triphosphate reductase (ATP) (flavodoxin), encoded by (KPHM_00760 and KPHM_03128 and KPHM_01613 and KPHM_03129) or (KPHM_02571 and KPHM_03128 and KPHM_01613 and KPHM_03129) or (KPHM_03128 and KPHM_02571) or (KPHM_03128 and KPHM_00760).
- Flavodoxin (reduced) - obsolete + GTP C10H12N5O14P3 => DGTP C10H12N5O13P3 + Flavodoxin (oxidized) - obsolete + H2O in the cytosol. Ribonucleoside-triphosphate reductase (GTP) (flavodoxin), encoded by (KPHM_00760 and KPHM_03128 and KPHM_01613 and KPHM_03129) or (KPHM_03128 and KPHM_02571) or (KPHM_03128 and KPHM_00760) or (KPHM_02571 and KPHM_03128 and KPHM_01613 and KPHM_03129).
- Cytidine + H2O + H+ => Ammonium + Uridine in the cytosol. Cytidine deaminase (EC 3.5.4.5), encoded by KPHM_01128.
- Cytidine + GTP C10H12N5O14P3 => CMP C9H12N3O8P + GDP C10H12N5O11P2 + H+ in the cytosol. Cytidine kinase (GTP) (EC 2.7.1.213, 2.7.1.48), encoded by KPHM_01063.
- ATP C10H12N5O13P3 + CMP C9H12N3O8P <=> ADP C10H12N5O10P2 + CDP C9H12N3O11P2 in the cytosol. Cytidylate kinase (CMP) (EC 2.7.4.14, 2.7.4.25), encoded by KPHM_02550.
- ATP C10H12N5O13P3 + CDP C9H12N3O11P2 <=> ADP C10H12N5O10P2 + CTP C9H12N3O14P3 in the cytosol. Nucleoside-diphosphate kinase (ATP:CDP) (EC 2.7.4.6), encoded by KPHM_01961 or KPHM_01526.
- CTP C9H12N3O14P3 + H2O => CDP C9H12N3O11P2 + H+ + Phosphate in the cytosol. Nucleoside-triphosphatase (CTP) (EC 3.6.1.15, 3.6.1.5), encoded by KPHM_04615.
- CDP C9H12N3O11P2 + Reduced thioredoxin => DCDP C9H12N3O10P2 + H2O + Oxidized thioredoxin in the cytosol. Ribonucleoside-diphosphate reductase (CDP) (EC 1.17.4.1), encoded by (KPHM_01186 and KPHM_01187 and KPHM_02018) or (KPHM_01186 and KPHM_04183 and KPHM_01187).
- ATP C10H12N5O13P3 + DCMP C9H12N3O7P <=> ADP C10H12N5O10P2 + DCDP C9H12N3O10P2 in the cytosol. Cytidylate kinase (dCMP) (EC 2.7.4.13, 2.7.4.14, 2.7.4.25), encoded by KPHM_02550.
- ATP C10H12N5O13P3 + DCDP C9H12N3O10P2 <=> ADP C10H12N5O10P2 + DCTP C9H12N3O13P3 in the cytosol. Nucleoside-diphosphate kinase (ATP:dCDP) (EC 2.7.4.6), encoded by KPHM_01961 or KPHM_01526.
- DCTP C9H12N3O13P3 + H2O + H+ => DUTP C9H11N2O14P3 + Ammonium in the cytosol. DCTP deaminase (EC 3.5.4.13), encoded by KPHM_01062.
- DCTP C9H12N3O13P3 + H2O => DCMP C9H12N3O7P + H+ + Diphosphate in the cytosol. Nucleoside triphosphate pyrophosphorylase (dctp) (EC 3.6.1.12, 3.6.1.65, 3.6.1.9), encoded by KPHM_03319 or KPHM_02336 or KPHM_01201.
- DCMP C9H12N3O7P + H2O => Deoxycytidine + Phosphate in the cytosol. 5'-nucleotidase (dCMP) (EC 3.1.3.5, 3.1.3.89), encoded by KPHM_03300 or KPHM_01225.
- Deoxycytidine + H2O + H+ => Deoxyuridine + Ammonium in the cytosol. Deoxycytidine deaminase (EC 3.5.4.5), encoded by KPHM_01128.
- CDP C9H12N3O11P2 + Glutaredoxin (reduced) => DCDP C9H12N3O10P2 + Glutaredoxin (oxidized) + H2O in the cytosol. Ribonucleoside-diphosphate reductase (CDP) (glutaredoxin), encoded by (KPHM_03645 and KPHM_03646 and KPHM_01661) or (KPHM_03645 and KPHM_03646 and KPHM_03031) or (KPHM_03645 and KPHM_00017 and KPHM_03646).
- CTP C9H12N3O14P3 + H2O => CMP C9H12N3O8P + H+ + Diphosphate in the cytosol. Nucleoside triphosphate pyrophosphorylase (ctp) (EC 3.6.1.65, 3.6.1.8, 3.6.1.9), encoded by KPHM_03319 or KPHM_02336.
- CMP C9H12N3O8P + H2O => Cytidine + Phosphate in the cytosol. 5'-nucleotidase (CMP) (EC 3.1.3.5, 3.1.3.91), encoded by KPHM_03300.
- CTP C9H12N3O14P3 + Flavodoxin (reduced) - obsolete => DCTP C9H12N3O13P3 + Flavodoxin (oxidized) - obsolete + H2O in the cytosol. Ribonucleoside-triphosphate reductase (CTP) (flavodoxin), encoded by (KPHM_03128 and KPHM_02571) or (KPHM_00760 and KPHM_03128 and KPHM_01613 and KPHM_03129) or (KPHM_02571 and KPHM_03128 and KPHM_01613 and KPHM_03129) or (KPHM_03128 and KPHM_00760).